28141.1048 (emmamglass/ProbioticsAndWomensHealth): Ether lipid metabolism
Organism: Cronobacter sakazakii
3 reactions and 2 genes.
The model file names no subsystems; reactions are grouped by the subsystem or pathway that their identifiers have in BiGG, VMH, KEGG or MetaCyc, so a group may be only a fragment of its pathway.
Gene identifiers with a prefix, such as csz:CSSP291_17315, appear to be sequence matches in KEGG and can belong to other species.

1. Plasmanylcholine 2-acylhydrolase (rxn07264_c), EC 3.1.1.4
   1-Radyl-2-acyl-sn-glycero-3-phosphocholine + H2O <=> Carboxylic acid + 1-Alkyl-sn-glycero-3-phosphocholine + H+  (cytosol)
   Genes: csz:CSSP291_17315

2. Plasmenylethanolamine 2-acylhydrolase (rxn07256_c), EC 3.1.1.4
   Plasmenylethanolamine + H2O <=> 1-Alkenylglycerophosphoethanolamine + Carboxylic acid + H+  (cytosol)
   Genes: csz:CSSP291_17315

3. Plasmenylethanolamine ethanolamine phosphohydrolase (rxn31520_c), EC 3.1.4.3
   H2O + Plasmenylethanolamine <=> 1-Alkenyl-2-acylglycerol + H+ + Phosphoethanolamine  (cytosol)
   Genes: nal:B005_3638

Genes: csz:CSSP291_17315, nal:B005_3638